De Novo Triacylglycerol Biosynthesis TG(10:0/8:0/i-15:0) (SMP0108753, PW109795)

Organism: Bos taurus
Category: Metabolic
Propagated by homology from PW032812

Reactions
1. NADH + Dihydroxyacetone phosphate + Hydrogen Ion => NAD + Glycerol 3-phosphate; catalysed by Glycerol-3-phosphate dehydrogenase [NAD(+)], cytoplasmic (GPD1)
2. Decanoyl-CoA + Glycerol 3-phosphate => Coenzyme A + LPA(10:0/0:0); catalysed by Dihydroxyacetone phosphate acyltransferase (GNPAT)
3. Transport: LPA(10:0/0:0) [Mitochondrial Outer Membrane] => LPA(10:0/0:0) [Endoplasmic Reticulum Membrane]
4. LPA(10:0/0:0) + Octanoyl-CoA => Coenzyme A + PA(10:0/8:0); catalysed by 1-acyl-sn-glycerol-3-phosphate acyltransferase alpha (AGPAT1)
5. Water + PA(10:0/8:0) => DG(10:0/8:0/0:0) + Phosphate; catalysed by Lipin 1 (LPIN1)
6. Isopentadecanoyl-CoA + DG(10:0/8:0/0:0) => Coenzyme A + TG(10:0/8:0/i-15:0); catalysed by Diacylglycerol O-acyltransferase 1 (DGAT1)

Linked pathways
Glycolysis via Dihydroxyacetone phosphate

Proteins
Glycerol-3-phosphate dehydrogenase [NAD(+)], cytoplasmic (GPD1, Q5EA88); Dihydroxyacetone phosphate acyltransferase (GNPAT, A4IF87); Lipin 1 (LPIN1, E1BPE8); Diacylglycerol O-acyltransferase 1 (DGAT1, Q8MK44); 1-acyl-sn-glycerol-3-phosphate acyltransferase alpha (AGPAT1, Q95JH2)

Metabolites
Coenzyme A; DG(10:0/8:0/0:0); Decanoyl-CoA; Dihydroxyacetone phosphate; Glycerol 3-phosphate; Hydrogen Ion; Isopentadecanoyl-CoA; LPA(10:0/0:0); NAD; NADH; Octanoyl-CoA; PA(10:0/8:0); Phosphate; TG(10:0/8:0/i-15:0); Water

Description
A triglyceride (TG, triacylglycerol, TAG, or triacylglyceride) is an ester derived from glycerol and three fatty acids. Triglycerides are the main constituents of body fat in humans and other animals, as well as vegetable fat. They are also present in the blood to enable the bidirectional transference of adipose fat and blood glucose from the liver, and are a major component of human skin oils (Wikipedia). De novo biosynthesis of triglycerides is also known as the phosphatidic acid pathway, and it is mainly associated with the liver and adipose tissue. All membrane-localized enzymes are coloured dark green in the image. First, dihydroxyacetone phosphate (or glycerone phosphate) from glycolysis is used by the cytosolic enzyme glycerol-3-phosphate dehydrogenase [NAD(+)] to synthesize sn-glycerol 3-phosphate. Second, the mitochondrial outer membrane enzyme glycerol-3-phosphate acyltransferase esterifies an acyl-group to the sn-1 position of sn-glycerol 3-phosphate to form 1-acyl-sn-glycerol 3-phosphate (lysophosphatidic acid or LPA). The next three steps are localized to the endoplasmic reticulum membrane. The enzyme 1-acyl-sn-glycerol-3-phosphate acyltransferase converts LPA into phosphatidic acid (1,2-diacyl-sn-glycerol 3-phosphate) by esterifying an acyl-group to the sn-2 position of the glycerol backbone. Next, magnesium-dependent phosphatidate phosphatase catalyzes the conversion of phosphatidic acid into diacylglycerol. Last, the enzyme diacylglycerol O-acyltransferase synthesizes triacylglycerol from diacylglycerol and a fatty acyl-CoA.

References
PMID 8944226